A KEGG organism pathway
Organism: Sulfurospirillum diekertiae JPD-1 (Prokaryotes > Bacteria > Campylobacterota > Sulfurospirillum)
Genes are placed on KEGG's reference pathway by orthology. The organism may not use every step.

Reactions
- L-Leucine <=> 4-Methyl-2-oxopentanoate. L-Leucine + 2-Oxoglutarate <=> 4-Methyl-2-oxopentanoate + L-Glutamate (R01090, EC 2.6.1.42). Catalysed by branched-chain amino acid aminotransferase: SJPD1_0213.
- (S)-3-Hydroxyisobutyrate <=> (S)-Methylmalonate semialdehyde. (S)-3-Hydroxyisobutyrate + NAD+ <=> (S)-Methylmalonate semialdehyde + NADH + H+ (R05066, EC 1.1.1.31). Catalysed by 3-hydroxyisobutyrate dehydrogenase: SJPD1_0915.
- (S)-Methylmalonate semialdehyde => Methylmalonate. (S)-Methylmalonate semialdehyde + NAD+ + H2O <=> Methylmalonate + NADH + H+ (R03869, EC 1.2.1.3). Catalysed by aldehyde dehydrogenase (NAD+): SJPD1_0185.
- L-Valine <=> 3-Methyl-2-oxobutanoic acid. L-Valine + 2-Oxoglutarate <=> 3-Methyl-2-oxobutanoic acid + L-Glutamate (R01214, EC 2.6.1.42). Catalysed by branched-chain amino acid aminotransferase: SJPD1_0213.
- L-Isoleucine <=> (S)-3-Methyl-2-oxopentanoic acid. L-Isoleucine + 2-Oxoglutarate <=> (S)-3-Methyl-2-oxopentanoic acid + L-Glutamate (R02199, EC 2.6.1.42). Catalysed by branched-chain amino acid aminotransferase: SJPD1_0213.

The pathway described above: Valine, leucine and isoleucine degradation - Sulfurospirillum diekertiae JPD-1
KEGG pathway sulj00280
Class: Metabolism > Amino acid metabolism
